Butanoate Metabolism in an organism or community that the file does not name
Subsystem of target_model_Cluster24_nrps (kaist-sbml/gem), a genome-scale metabolic model of an organism or community that the file does not name. It holds 3 reactions and 9 genes.

reaction | equation | compartment | EC | gene rule | PMID
(R)-3-Hydroxybutanoate:NAD+ oxidoreductase | NAD+ + (R)-3-Hydroxybutanoate <=> NADH + Acetoacetate + H+ | cytoplasm | 1.1.1.30 | SVEN_RS03250 | -
Acetoacetyl-CoA:acetate CoA-transferase | ATP + Acetoacetate + CoA => AMP + Acetoacetyl-CoA + Diphosphate | cytoplasm | - | SVEN_RS04770 or SVEN_RS16485 | -
isobutyryl-CoA mutase (irreversible) | Isobutyryl-CoA => Butanoyl-CoA | cytoplasm | - | (SVEN_RS22230 and SVEN_RS31255 and SVEN_RS32585 and SVEN_RS25150 and SVEN_RS31255 and SVEN_RS32590 and SVEN_RS22555) or SVEN_RS22230 | -

Genes: SVEN_RS04770, SVEN_RS16485, SVEN_RS03250, SVEN_RS22230, SVEN_RS31255, SVEN_RS32585, SVEN_RS25150, SVEN_RS32590, SVEN_RS22555